# Biosynthesis of cofactors - Deinococcus aetherius
KEGG pathway dah01240
Organism: Deinococcus aetherius (Prokaryotes > Bacteria > Deinococcota > Deinococcus)
Derived from the reference map by orthology, which does not show that the pathway is active here.
Only part of this genome's gene assignments is listed here.
Class: Pathway map

Cobalamin biosynthesis, cobyrinate a,c-diamide => cobalamin (module M00122, complete in this genome):
1. Cob(II)yrinate a,c diamide => Adenosyl cobyrinate a,c diamide. 2 ATP + 2 Cob(II)yrinate a,c diamide + [Reduced NADPH---hemoprotein reductase] <=> 2 Triphosphate + 2 Adenosyl cobyrinate a,c diamide + [Oxidized NADPH---hemoprotein reductase] (R12184, EC 2.5.1.17). Catalysed by cob(I)alamin adenosyltransferase: DAETH_13930; cob(I)alamin adenosyltransferase: DAETH_00460.
2. Adenosyl cobyrinate a,c diamide => Adenosyl cobyrinate hexaamide. Adenosyl cobyrinate a,c diamide + 4 L-Glutamine + 4 ATP + 4 H2O <=> Adenosyl cobyrinate hexaamide + 4 L-Glutamate + 4 Orthophosphate + 4 ADP (R05225, EC 6.3.5.10). Catalysed by adenosylcobyric acid synthase: cobQ (DAETH_00540).
3. Adenosyl cobyrinate hexaamide => Adenosyl cobinamide. ATP + Adenosyl cobyrinate hexaamide + (R)-1-Aminopropan-2-ol <=> ADP + Orthophosphate + Adenosyl cobinamide (R07302, EC 6.3.1.10). Catalysed by adenosylcobinamide-phosphate synthase: cobD (DAETH_00520).
4. Adenosyl cobinamide => Adenosyl cobinamide phosphate. Adenosyl cobinamide + ATP <=> Adenosyl cobinamide phosphate + ADP (R05221, EC 2.7.1.156). Catalysed by adenosylcobinamide kinase / adenosylcobinamide-phosphate guanylyltransferase: DAETH_00550. Alternatively: Adenosyl cobinamide + GTP <=> Adenosyl cobinamide phosphate + GDP (R06558, EC 2.7.1.156). Catalysed by adenosylcobinamide kinase / adenosylcobinamide-phosphate guanylyltransferase: DAETH_00550.
* Alternative to steps 3-4: Adenosyl cobyrinate hexaamide => Adenosyl cobinamide phosphate. Adenosyl cobyrinate hexaamide + D-1-Aminopropan-2-ol O-phosphate + ATP <=> Adenosyl cobinamide phosphate + ADP + Orthophosphate (R06529, EC 6.3.1.10). Catalysed by adenosylcobinamide-phosphate synthase: cobD.
5. Adenosyl cobinamide phosphate => Adenosine-GDP-cobinamide. Adenosyl cobinamide phosphate + GTP <=> Adenosine-GDP-cobinamide + Diphosphate (R05222, EC 2.7.7.62). Catalysed by adenosylcobinamide kinase / adenosylcobinamide-phosphate guanylyltransferase: DAETH_00550.
6. New starting compound: Dimethylbenzimidazole => N1-(5-Phospho-alpha-D-ribosyl)-5,6-dimethylbenzimidazole. Nicotinate D-ribonucleotide + Dimethylbenzimidazole <=> Nicotinate + N1-(5-Phospho-alpha-D-ribosyl)-5,6-dimethylbenzimidazole + H+ (R04148, EC 2.4.2.21). Catalysed by nicotinate-nucleotide--dimethylbenzimidazole phosphoribosyltransferase: cobT (DAETH_00560).
7. N1-(5-Phospho-alpha-D-ribosyl)-5,6-dimethylbenzimidazole => alpha-Ribazole. N1-(5-Phospho-alpha-D-ribosyl)-5,6-dimethylbenzimidazole + H2O <=> alpha-Ribazole + Orthophosphate (R04594, EC 3.1.3.73). Catalysed by alpha-ribazole phosphatase: DAETH_05420.
8. Adenosine-GDP-cobinamide + alpha-Ribazole => Cobamide coenzyme. Cobamide coenzyme + GMP <=> Adenosine-GDP-cobinamide + alpha-Ribazole (R05223, EC 2.7.8.26). Catalysed by adenosylcobinamide-GDP ribazoletransferase: cobS (DAETH_00430).

Menaquinone biosynthesis, futalosine pathway (module M00930, complete in this genome):
1. Chorismate => 3-[(1-Carboxyvinyl)oxy]benzoate. Chorismate <=> 3-[(1-Carboxyvinyl)oxy]benzoate + H2O (R10666, EC 4.2.1.151). Catalysed by chorismate dehydratase: mqnA (DAETH_29530).
2. 3-[(1-Carboxyvinyl)oxy]benzoate => 6-Amino-6-deoxyfutalosine. S-Adenosyl-L-methionine + 3-[(1-Carboxyvinyl)oxy]benzoate + H2O <=> 6-Amino-6-deoxyfutalosine + L-Methionine + HCO3- (R10667, EC 2.5.1.120). Catalysed by aminodeoxyfutalosine synthase: mqnE (DAETH_29500).
3. 6-Amino-6-deoxyfutalosine => Futalosine. 6-Amino-6-deoxyfutalosine + H2O <=> Futalosine + Ammonia (R10695, EC 3.5.4.40). Catalysed by aminodeoxyfutalosine deaminase: DAETH_23210.
4. Futalosine => Dehypoxanthine futalosine. Futalosine + H2O <=> Dehypoxanthine futalosine + Hypoxanthine (R08587, EC 3.2.2.26). Catalysed by futalosine hydrolase: mqnB (DAETH_28380).
5. Dehypoxanthine futalosine => Cyclic dehypoxanthine futalosine. Dehypoxanthine futalosine + S-Adenosyl-L-methionine <=> Cyclic dehypoxanthine futalosine + 5'-Deoxyadenosine + L-Methionine (R08588, EC 1.21.98.1). Catalysed by cyclic dehypoxanthinyl futalosine synthase: mqnC (DAETH_24390).
6. Cyclic dehypoxanthine futalosine => 1,4-Dihydroxy-6-naphthoate. Cyclic dehypoxanthine futalosine <=> 1,4-Dihydroxy-6-naphthoate + Glycerone (R08589, EC 4.1.99.29). Catalysed by 5,8-dihydroxy-2-naphthoate synthase: mqnD (DAETH_25250).

Pyrimidine ribonucleotide biosynthesis, UMP => UDP/UTP,CDP/CTP (module M00052, complete in this genome):
1. UMP <=> UDP. ATP + UMP <=> ADP + UDP (R00158, EC 2.7.4.22). Catalysed by uridylate kinase: pyrH (DAETH_13450).
2. UDP <=> UTP. ATP + UDP <=> ADP + UTP (R00156, EC 2.7.4.6). Catalysed by nucleoside-diphosphate kinase: ndk (DAETH_09240).
3. UTP => CTP. ATP + UTP + Ammonia <=> ADP + Orthophosphate + CTP (R00571, EC 6.3.4.2). Catalysed by CTP synthase: pyrG (DAETH_12230). Alternatively: ATP + UTP + L-Glutamine + H2O <=> ADP + Orthophosphate + CTP + L-Glutamate (R00573, EC 6.3.4.2). Catalysed by CTP synthase: pyrG.
4. CTP <=> CDP. ATP + CDP <=> ADP + CTP (R00570, EC 2.7.4.6). Catalysed by nucleoside-diphosphate kinase: ndk.

Coenzyme A biosynthesis, pantothenate => CoA (module M00120, complete in this genome):
1. Pantothenate => D-4'-Phosphopantothenate. ATP + Pantothenate <=> ADP + D-4'-Phosphopantothenate (R03018, EC 2.7.1.33). Catalysed by type III pantothenate kinase: coaX (DAETH_08840).
2. D-4'-Phosphopantothenate => (R)-4'-Phosphopantothenoyl-L-cysteine. CTP + D-4'-Phosphopantothenate + L-Cysteine <=> CMP + Diphosphate + (R)-4'-Phosphopantothenoyl-L-cysteine (R04231, EC 6.3.2.5). Catalysed by phosphopantothenoylcysteine decarboxylase / phosphopantothenate---cysteine ligase: DAETH_02470.
3. (R)-4'-Phosphopantothenoyl-L-cysteine => Pantetheine 4'-phosphate. (R)-4'-Phosphopantothenoyl-L-cysteine <=> Pantetheine 4'-phosphate + CO2 (R03269, EC 4.1.1.36). Catalysed by phosphopantothenoylcysteine decarboxylase / phosphopantothenate---cysteine ligase: DAETH_02470.
4. Pantetheine 4'-phosphate => Dephospho-CoA. ATP + Pantetheine 4'-phosphate <=> Diphosphate + Dephospho-CoA (R03035, EC 2.7.7.3). Catalysed by pantetheine-phosphate adenylyltransferase: coaD (DAETH_26140).
5. Dephospho-CoA => CoA. ATP + Dephospho-CoA <=> ADP + CoA (R00130, EC 2.7.1.24). Catalysed by dephospho-CoA kinase: coaE (DAETH_12250).

Molybdenum cofactor biosynthesis, GTP => molybdenum cofactor (module M00880, complete in this genome):
1. GTP => (8S)-3',8-Cyclo-7,8-dihydroguanosine 5'-triphosphate. GTP + S-Adenosyl-L-methionine + Reduced acceptor <=> (8S)-3',8-Cyclo-7,8-dihydroguanosine 5'-triphosphate + 5'-Deoxyadenosine + L-Methionine + Acceptor (R09394, EC 4.1.99.22). Catalysed by GTP 3',8-cyclase: moaA (DAETH_29290).
2. (8S)-3',8-Cyclo-7,8-dihydroguanosine 5'-triphosphate => Precursor Z. (8S)-3',8-Cyclo-7,8-dihydroguanosine 5'-triphosphate + H2O <=> Precursor Z + Diphosphate (R11372, EC 4.6.1.17). Catalysed by cyclic pyranopterin monophosphate synthase: moaC (DAETH_00890).
3. Precursor Z => Molybdopterin. Precursor Z + 2 Thiocarboxy-[sulfur-carrier protein] <=> Molybdopterin + 2 Sulfur-carrier protein (R09395, EC 2.8.1.12). Catalysed by MoaE-MoaD fusion protein: moaD (DAETH_02060).
4. Molybdopterin => Adenylated molybdopterin. ATP + Molybdopterin <=> Diphosphate + Adenylated molybdopterin (R09726, EC 2.7.7.75). Catalysed by molybdopterin adenylyltransferase: DAETH_07960.
5. Adenylated molybdopterin => Molybdoenzyme molybdenum cofactor. Adenylated molybdopterin + Molybdate <=> Molybdoenzyme molybdenum cofactor + AMP + H2O (R09735, EC 2.10.1.1). Catalysed by molybdopterin molybdotransferase: DAETH_08330.

Adenine ribonucleotide biosynthesis, IMP => ADP,ATP (module M00049, complete in this genome):
1. IMP => N6-(1,2-Dicarboxyethyl)-AMP. GTP + IMP + L-Aspartate <=> GDP + Orthophosphate + N6-(1,2-Dicarboxyethyl)-AMP (R01135, EC 6.3.4.4). Catalysed by adenylosuccinate synthase: purA (DAETH_06060).
2. N6-(1,2-Dicarboxyethyl)-AMP => AMP. N6-(1,2-Dicarboxyethyl)-AMP <=> Fumarate + AMP (R01083, EC 4.3.2.2). Catalysed by adenylosuccinate lyase: purB (DAETH_14010).
3. AMP => ADP. ATP + AMP <=> 2 ADP (R00127, EC 2.7.4.3). Catalysed by adenylate kinase: adk (DAETH_03970).
4. ADP => ATP. ATP + NDP <=> ADP + Nucleoside triphosphate (R00331, EC 2.7.4.6). Catalysed by nucleoside-diphosphate kinase: ndk.

Lipoic acid biosynthesis, plants and bacteria, octanoyl-ACP => dihydrolipoyl-E2/H (module M00881, complete in this genome):
1. Octanoyl-[acp] => [Lipoyl-carrier protein E2]-N6-octanoyl-L-lysine. Octanoyl-[acp] + Lipoyl-carrier protein E2 <=> [Lipoyl-carrier protein E2]-N6-octanoyl-L-lysine + Acyl-carrier protein (R12427, EC 2.3.1.181). Catalysed by lipoyl(octanoyl) transferase: DAETH_27900.
2. [Lipoyl-carrier protein E2]-N6-octanoyl-L-lysine => Enzyme N6-(dihydrolipoyl)lysine. [Lipoyl-carrier protein E2]-N6-octanoyl-L-lysine + [Fe-S] cluster scaffold protein carrying a [4Fe-4S]2+ cluster + 2 S-Adenosyl-L-methionine + 2 Reduced [2Fe-2S] ferredoxin + 8 H+ <=> Enzyme N6-(dihydrolipoyl)lysine + [Fe-S] cluster scaffold protein + 2 Hydrogen sulfide + 4 Fe2+ + 2 L-Methionine + 2 5'-Deoxyadenosine + 2 Oxidized [2Fe-2S] ferredoxin (R12423, EC 2.8.1.8). Catalysed by lipoyl synthase: lipA (DAETH_27910).
3. From the substrate of step 1: Octanoyl-[acp] => [Glycine cleavage system H]-N6-octanoyl-L-lysine. Octanoyl-[acp] + Glycine cleavage system H <=> [Glycine cleavage system H]-N6-octanoyl-L-lysine + Acyl-carrier protein (R12428, EC 2.3.1.181). Catalysed by lipoyl(octanoyl) transferase: DAETH_27900.
4. [Glycine cleavage system H]-N6-octanoyl-L-lysine => Dihydrolipoylprotein. [Glycine cleavage system H]-N6-octanoyl-L-lysine + [Fe-S] cluster scaffold protein carrying a [4Fe-4S]2+ cluster + 2 S-Adenosyl-L-methionine + 2 Reduced [2Fe-2S] ferredoxin + 8 H+ <=> Dihydrolipoylprotein + [Fe-S] cluster scaffold protein + 2 Hydrogen sulfide + 4 Fe2+ + 2 L-Methionine + 2 5'-Deoxyadenosine + 2 Oxidized [2Fe-2S] ferredoxin (R12424, EC 2.8.1.8). Catalysed by lipoyl synthase: lipA.

Pimeloyl-ACP biosynthesis, BioC-BioH pathway, malonyl-ACP => pimeloyl-ACP (module M00572, partly present):
1. Malonyl-[acyl-carrier protein] => Malonyl-[acp] methyl ester. Reaction R09543.
2. Malonyl-[acp] methyl ester => 3-Ketoglutaryl-[acp] methyl ester. Malonyl-[acp] methyl ester + Malonyl-[acyl-carrier protein] <=> 3-Ketoglutaryl-[acp] methyl ester + CO2 + Acyl-carrier protein (R10115, EC 2.3.1.179). Catalysed by 3-oxoacyl-[acyl-carrier-protein] synthase II: DAETH_28440.
3. 3-Ketoglutaryl-[acp] methyl ester => 3-Hydroxyglutaryl-[acp] methyl ester. 3-Ketoglutaryl-[acp] methyl ester + NADPH + H+ <=> 3-Hydroxyglutaryl-[acp] methyl ester + NADP+ (R10116, EC 1.1.1.100). Catalysed by 3-oxoacyl-[acyl-carrier protein] reductase: DAETH_23970, DAETH_28460, DAETH_30950, DAETH_39820, DAETH_39920, fabG1 (DAETH_40130), DAETH_40940, DAETH_42960.
4. 3-Hydroxyglutaryl-[acp] methyl ester => Enoylglutaryl-[acp] methyl ester. 3-Hydroxyglutaryl-[acp] methyl ester <=> Enoylglutaryl-[acp] methyl ester + H2O (R10117, EC 4.2.1.59). Catalysed by 3-hydroxyacyl-[acyl-carrier-protein] dehydratase: fabZ (DAETH_14270).
5. Enoylglutaryl-[acp] methyl ester => Glutaryl-[acp] methyl ester. Enoylglutaryl-[acp] methyl ester + NADPH + H+ <=> Glutaryl-[acp] methyl ester + NADP+ (R10118, EC 1.3.1.10). Catalysed by enoyl-[acyl-carrier protein] reductase I: DAETH_01800.
6. Glutaryl-[acp] methyl ester => 3-Ketopimeloyl-[acp] methyl ester. Glutaryl-[acp] methyl ester + Malonyl-[acyl-carrier protein] <=> 3-Ketopimeloyl-[acp] methyl ester + CO2 + Acyl-carrier protein (R10119, EC 2.3.1.179). Catalysed by 3-oxoacyl-[acyl-carrier-protein] synthase II: DAETH_28440.
7. 3-Ketopimeloyl-[acp] methyl ester => 3-Hydroxypimeloyl-[acp] methyl ester. 3-Ketopimeloyl-[acp] methyl ester + NADPH + H+ <=> 3-Hydroxypimeloyl-[acp] methyl ester + NADP+ (R10120, EC 1.1.1.100). Catalysed by 3-oxoacyl-[acyl-carrier protein] reductase: DAETH_23970, DAETH_28460, DAETH_30950, DAETH_39820, DAETH_39920, fabG1, DAETH_40940, DAETH_42960.
8. 3-Hydroxypimeloyl-[acp] methyl ester => Enoylpimeloyl-[acp] methyl ester. 3-Hydroxypimeloyl-[acp] methyl ester <=> Enoylpimeloyl-[acp] methyl ester + H2O (R10121, EC 4.2.1.59). Catalysed by 3-hydroxyacyl-[acyl-carrier-protein] dehydratase: fabZ.
9. Enoylpimeloyl-[acp] methyl ester => Pimeloyl-[acyl-carrier protein] methyl ester. Enoylpimeloyl-[acp] methyl ester + NADPH + H+ <=> Pimeloyl-[acyl-carrier protein] methyl ester + NADP+ (R10122, EC 1.3.1.10). Catalysed by enoyl-[acyl-carrier protein] reductase I: DAETH_01800.
10. Pimeloyl-[acyl-carrier protein] methyl ester => Pimeloyl-[acyl-carrier protein]. Reaction R09725.

De novo pyrimidine biosynthesis, glutamine (+ PRPP) => UMP (module M00051, partly present):
1. L-Glutamine => Carbamoyl phosphate. 2 ATP + L-Glutamine + HCO3- + H2O <=> 2 ADP + Orthophosphate + L-Glutamate + Carbamoyl phosphate (R00575, EC 6.3.5.5). Catalysed by carbamoyl-phosphate synthase large subunit: carB (DAETH_27300); carbamoyl-phosphate synthase small subunit: carA (DAETH_27100).
2. Carbamoyl phosphate => N-Carbamoyl-L-aspartate. Carbamoyl phosphate + L-Aspartate <=> Orthophosphate + N-Carbamoyl-L-aspartate (R01397, EC 2.1.3.2). Catalysed by aspartate carbamoyltransferase catalytic subunit: pyrB (DAETH_23610).
3. N-Carbamoyl-L-aspartate => (S)-Dihydroorotate. (S)-Dihydroorotate + H2O <=> N-Carbamoyl-L-aspartate (R01993, EC 3.5.2.3). Catalysed by dihydroorotase: pyrC (DAETH_23630).
4. (S)-Dihydroorotate => Orotate. (S)-Dihydroorotate + Quinone <=> Orotate + Hydroquinone (R01868, EC 1.3.5.2). Catalysed by dihydroorotate dehydrogenase: pyrD (DAETH_10290).
5. Orotate + 5-Phospho-alpha-D-ribose 1-diphosphate => Orotidine 5'-phosphate. Orotidine 5'-phosphate + Diphosphate <=> Orotate + 5-Phospho-alpha-D-ribose 1-diphosphate (R01870, EC 2.4.2.10). Catalysed by orotate phosphoribosyltransferase: pyrE_2 (DAETH_30590).
6. Orotidine 5'-phosphate => UMP. Orotidine 5'-phosphate <=> UMP + CO2 (R00965, EC 4.1.1.23). Catalysed by orotidine-5'-phosphate decarboxylase: pyrF (DAETH_22690).

Heme biosynthesis, plants and bacteria, glutamate => heme (module M00121, partly present):
1. L-Glutamate => L-Glutamyl-tRNA(Glu). tRNA(Glu) + L-Glutamate + ATP <=> L-Glutamyl-tRNA(Glu) + Diphosphate + AMP (R05578, EC 6.1.1.17). Catalysed by glutamyl-tRNA synthetase: gltX (DAETH_11460), gluQ (DAETH_13200).
2. L-Glutamyl-tRNA(Glu) => (S)-4-Amino-5-oxopentanoate. L-Glutamyl-tRNA(Glu) + NADPH + H+ <=> (S)-4-Amino-5-oxopentanoate + tRNA(Glu) + NADP+ (R04109, EC 1.2.1.70). Catalysed by glutamyl-tRNA reductase: hemA (DAETH_30400).
3. (S)-4-Amino-5-oxopentanoate => 5-Aminolevulinate. 5-Aminolevulinate <=> (S)-4-Amino-5-oxopentanoate (R02272, EC 5.4.3.8). Catalysed by glutamate-1-semialdehyde 2,1-aminomutase: hemL (DAETH_08360).
4. 5-Aminolevulinate => Porphobilinogen. 2 5-Aminolevulinate <=> Porphobilinogen + 2 H2O (R00036, EC 4.2.1.24). Catalysed by porphobilinogen synthase: DAETH_19260.
5. Porphobilinogen => Hydroxymethylbilane. 4 Porphobilinogen + H2O <=> Hydroxymethylbilane + 4 Ammonia (R00084, EC 2.5.1.61). Catalysed by hydroxymethylbilane synthase: hemC (DAETH_30990).
6. Hydroxymethylbilane => Uroporphyrinogen III. Hydroxymethylbilane <=> Uroporphyrinogen III + H2O (R03165, EC 4.2.1.75). Catalysed by uroporphyrinogen III methyltransferase / synthase: DAETH_30420.
7. Uroporphyrinogen III => Coproporphyrinogen III. Reaction R03197.
8. Coproporphyrinogen III => Protoporphyrinogen IX. Reaction R03220 or R06895.
9. Protoporphyrinogen IX => Protoporphyrin. Reaction R03222 or R09489 or R12605.
10. Protoporphyrin => Heme. Reaction R00310.

C1-unit interconversion, prokaryotes (module M00140, partly present):
1. Tetrahydrofolate => 5,10-Methylenetetrahydrofolate. 5,10-Methylenetetrahydrofolate + Glycine + H2O <=> Tetrahydrofolate + L-Serine (R00945, EC 2.1.2.1). Catalysed by glycine hydroxymethyltransferase: glyA (DAETH_06280).
2. 5,10-Methylenetetrahydrofolate <=> 5,10-Methenyltetrahydrofolate. 5,10-Methylenetetrahydrofolate + NADP+ <=> 5,10-Methenyltetrahydrofolate + NADPH (R01220, EC 1.5.1.5). Catalysed by methylenetetrahydrofolate dehydrogenase (NADP+) / methenyltetrahydrofolate cyclohydrolase: folD_1 (DAETH_10970), folD_2 (DAETH_15000).
3. 5,10-Methenyltetrahydrofolate <=> 10-Formyltetrahydrofolate. 5,10-Methenyltetrahydrofolate + H2O <=> 10-Formyltetrahydrofolate + H+ (R01655, EC 3.5.4.9). Catalysed by methylenetetrahydrofolate dehydrogenase (NADP+) / methenyltetrahydrofolate cyclohydrolase: folD_1, folD_2.
4. 10-Formyltetrahydrofolate => Tetrahydrofolate. Reaction R00943.

Pantothenate biosynthesis, valine/L-aspartate => pantothenate (module M00119, partly present):
1. L-Valine <=> 3-Methyl-2-oxobutanoic acid. L-Valine + 2-Oxoglutarate <=> 3-Methyl-2-oxobutanoic acid + L-Glutamate (R01214, EC 2.6.1.42). Catalysed by branched-chain amino acid aminotransferase: DAETH_42000.
2. 3-Methyl-2-oxobutanoic acid => 2-Dehydropantoate. 5,10-Methylenetetrahydrofolate + 3-Methyl-2-oxobutanoic acid + H2O <=> Tetrahydrofolate + 2-Dehydropantoate (R01226, EC 2.1.2.11). Catalysed by 3-methyl-2-oxobutanoate hydroxymethyltransferase: panB (DAETH_29830).
3. 2-Dehydropantoate => (R)-Pantoate. Reaction R02472.
4. New starting compound: L-Aspartate => beta-Alanine. Reaction R00489.
5. (R)-Pantoate + beta-Alanine => Pantothenate. ATP + (R)-Pantoate + beta-Alanine <=> AMP + Diphosphate + Pantothenate (R02473, EC 6.3.2.1). Catalysed by pantoate--beta-alanine ligase: panC (DAETH_13980).

Further reactions:
* Uroporphyrinogen III => Precorrin 2. 2 S-Adenosyl-L-methionine + Uroporphyrinogen III <=> 2 S-Adenosyl-L-homocysteine + Precorrin 2 (R03194, EC 2.1.1.107). Catalysed by uroporphyrinogen III methyltransferase / synthase: DAETH_30420.
* Sirohydrochlorin => Cobalt-sirohydrochlorin. Sirohydrochlorin + Cobalt ion <=> Cobalt-sirohydrochlorin + 2 H+ (R05807, EC 4.99.1.3). Catalysed by sirohydrochlorin cobaltochelatase: DAETH_01970.
* (1R,6R)-6-Hydroxy-2-succinylcyclohexa-2,4-diene-1-carboxylate => 2-Succinylbenzoate. 2-Succinylbenzoate + H2O <=> (1R,6R)-6-Hydroxy-2-succinylcyclohexa-2,4-diene-1-carboxylate (R04031, EC 4.2.1.113). Catalysed by o-succinylbenzoate synthase: menC (DAETH_30090).
* 1,4-Dihydroxy-2-naphthoyl-CoA => 1,4-Dihydroxy-2-naphthoate. 1,4-Dihydroxy-2-naphthoyl-CoA + H2O <=> 1,4-Dihydroxy-2-naphthoate + CoA (R07262, EC 3.1.2.28). Catalysed by 1,4-dihydroxy-2-naphthoyl-CoA hydrolase: DAETH_06000.
* Hydrogenobyrinate a,c diamide => Cob(II)yrinate a,c diamide. Hydrogenobyrinate a,c diamide + Cobalt ion + ATP + H2O <=> Cob(II)yrinate a,c diamide + Orthophosphate + ADP + H+ (R05227, EC 6.6.1.2). Catalysed by cobaltochelatase CobN: cobN (DAETH_00480).
* Riboflavin => FMN. ATP + Riboflavin <=> ADP + FMN (R00549, EC 2.7.1.26). Catalysed by riboflavin kinase / FMN adenylyltransferase: DAETH_25280.
* FMN => FAD. ATP + FMN <=> Diphosphate + FAD (R00161, EC 2.7.7.2). Catalysed by riboflavin kinase / FMN adenylyltransferase: DAETH_25280.
* Demethylmenaquinol => Menaquinol. Demethylmenaquinol + S-Adenosyl-L-methionine <=> Menaquinol + S-Adenosyl-L-homocysteine (R09736, EC 2.1.1.163). Catalysed by demethylmenaquinone methyltransferase / 2-methoxy-6-polyprenyl-1,4-benzoquinol methylase: menG (DAETH_00180).
* 4-Hydroxybenzoate + all-trans-Polyprenyl diphosphate => 4-Hydroxy-3-polyprenylbenzoate. all-trans-Polyprenyl diphosphate + 4-Hydroxybenzoate <=> 4-Hydroxy-3-polyprenylbenzoate + Diphosphate (R05000, EC 2.5.1.39). Catalysed by 4-hydroxybenzoate polyprenyltransferase: DAETH_02320.
* 4-Hydroxy-3-polyprenylbenzoate => 2-Polyprenylphenol. 2-Polyprenylphenol + CO2 <=> 4-Hydroxy-3-polyprenylbenzoate (R04985, EC 4.1.1.98). Catalysed by 4-hydroxy-3-polyprenylbenzoate decarboxylase: DAETH_02300; flavin prenyltransferase: ubiX (DAETH_26450).
* 2-Methoxy-6-all-trans-polyprenyl-1,4-benzoquinol => 5-Methoxy-2-methyl-3-(all-trans-polyprenyl)benzene-1,4-diol. S-Adenosyl-L-methionine + 2-Methoxy-6-all-trans-polyprenyl-1,4-benzoquinol <=> S-Adenosyl-L-homocysteine + 5-Methoxy-2-methyl-3-(all-trans-polyprenyl)benzene-1,4-diol (R09737, EC 2.1.1.201). Catalysed by demethylmenaquinone methyltransferase / 2-methoxy-6-polyprenyl-1,4-benzoquinol methylase: menG.
* L-Tryptophan => L-Formylkynurenine. L-Tryptophan + Oxygen <=> L-Formylkynurenine (R00678, EC 1.13.11.11). Catalysed by tryptophan 2,3-dioxygenase: kynA (DAETH_08950).
* L-Formylkynurenine => L-Kynurenine. L-Formylkynurenine + H2O <=> Formate + L-Kynurenine (R01959, EC 3.5.1.9). Catalysed by arylformamidase: kynB (DAETH_11380).
* 3-Hydroxy-L-kynurenine => 3-Hydroxyanthranilate. 3-Hydroxy-L-kynurenine + H2O <=> 3-Hydroxyanthranilate + L-Alanine (R02668, EC 3.7.1.3). Catalysed by kynureninase: kynU (DAETH_08960).
* Deamino-NAD+ => NAD+. ATP + Deamino-NAD+ + Ammonia <=> AMP + Diphosphate + NAD+ (R00189, EC 6.3.1.5). Catalysed by NAD+ synthase: nadE (DAETH_07730).
* D-Fructose 6-phosphate => D-Mannose 6-phosphate. D-Mannose 6-phosphate <=> D-Fructose 6-phosphate (R00772, EC 5.3.1.8). Catalysed by mannose-6-phosphate isomerase: DAETH_02010.
* 7,8-Dihydroneopterin => 6-(Hydroxymethyl)-7,8-dihydropterin. 7,8-Dihydroneopterin <=> Glycolaldehyde + 6-(Hydroxymethyl)-7,8-dihydropterin (R03504, EC 4.1.2.25). Catalysed by 7,8-dihydroneopterin aldolase/epimerase/oxygenase: DAETH_30060.
* 6-(Hydroxymethyl)-7,8-dihydropterin => Dihydropteroate. 6-(Hydroxymethyl)-7,8-dihydropterin + 4-Aminobenzoate <=> Dihydropteroate + H2O (R03066, EC 2.5.1.15). Catalysed by dihydropteroate synthase: DAETH_30070.
* 6-Hydroxymethyl-7,8-dihydropterin diphosphate => Dihydropteroate. 6-Hydroxymethyl-7,8-dihydropterin diphosphate + 4-Aminobenzoate <=> Diphosphate + Dihydropteroate (R03067, EC 2.5.1.15). Catalysed by dihydropteroate synthase: DAETH_30070.
* Dihydropteroate => Dihydrofolate. ATP + Dihydropteroate + L-Glutamate <=> ADP + Orthophosphate + Dihydrofolate (R02237, EC 6.3.2.12, 6.3.2.17). Catalysed by dihydrofolate synthase / folylpolyglutamate synthase: folC (DAETH_00840), DAETH_31080.
* UDP-glucose => UDP-glucuronate. UDP-glucose + H2O + 2 NAD+ <=> UDP-glucuronate + 2 NADH + 2 H+ (R00286, EC 1.1.1.22). Catalysed by UDPglucose 6-dehydrogenase: DAETH_41190.
* Pyridoxine phosphate => Pyridoxal phosphate. Pyridoxine phosphate + Oxygen <=> Hydrogen peroxide + Pyridoxal phosphate (R00278, EC 1.4.3.5). Catalysed by pyridoxamine 5'-phosphate oxidase: pdxH (DAETH_28390).
* Thiamin monophosphate => Thiamine. Thiamin monophosphate + H2O <=> Thiamine + Orthophosphate (R02135, EC 3.1.3.1). Catalysed by alkaline phosphatase: DAETH_35200.
* Thiamine => Thiamin diphosphate. ATP + Thiamine <=> AMP + Thiamin diphosphate (R00619, EC 2.7.6.2). Catalysed by thiamine pyrophosphokinase: DAETH_08390.
* (2R)-O-Phospho-3-sulfolactate => (2R)-3-Sulfolactate. (2R)-O-Phospho-3-sulfolactate + H2O <=> (2R)-3-Sulfolactate + Orthophosphate (R05789, EC 3.1.3.71). Catalysed by 2-phosphosulfolactate phosphatase: comB (DAETH_22960).
* 3-Aminopropanal => beta-Alanine. 3-Aminopropanal + NAD+ + H2O <=> beta-Alanine + NADH + H+ (R00904, EC 1.2.1.3). Catalysed by aldehyde dehydrogenase (NAD+): putA (DAETH_05240).
* Siroheme => 12,18-Didecarboxysiroheme. Siroheme <=> 12,18-Didecarboxysiroheme + 2 CO2 (R12000, EC 4.1.1.111). Catalysed by siroheme decarboxylase: DAETH_00270.
* D-Ribose 5-phosphate + D-Glyceraldehyde 3-phosphate + L-Glutamine => Pyridoxal phosphate. D-Ribose 5-phosphate + D-Glyceraldehyde 3-phosphate + L-Glutamine <=> Pyridoxal phosphate + L-Glutamate + 3 H2O + Orthophosphate (R10089, EC 4.3.3.6). Catalysed by pyridoxal 5'-phosphate synthase pdxS subunit: pdxS (DAETH_15960); pyridoxal 5'-phosphate synthase pdxT subunit: pdxT (DAETH_15950).
* (R)-2-Hydroxybutane-1,2,4-tricarboxylate <=> Homoisocitrate (R09720, EC 4.2.1.114). Catalysed by methanogen homoaconitase large subunit: leuC1 (DAETH_14730); methanogen homoaconitase small subunit: leuD1 (DAETH_14760).
* (R)-(Homo)2-citrate <=> (-)-threo-Iso(homo)2-citrate (R10391, EC 4.2.1.114). Catalysed by methanogen homoaconitase large subunit: leuC1; methanogen homoaconitase small subunit: leuD1.
* (R)-(Homo)3-citrate <=> (-)-threo-Iso(homo)3-citrate (R10394, EC 4.2.1.114). Catalysed by methanogen homoaconitase large subunit: leuC1; methanogen homoaconitase small subunit: leuD1.
* 7,8-Dihydroneopterin 3'-triphosphate => 7,8-Dihydroneopterin. 7,8-Dihydroneopterin 3'-triphosphate + 3 H2O <=> 7,8-Dihydroneopterin + 3 Orthophosphate (R04620, EC 3.1.3.1). Catalysed by alkaline phosphatase: DAETH_35200; alkaline phosphatase D: DAETH_35810.
* Phylloquinone => Phylloquinol. Phylloquinone + NADH + H+ <=> Phylloquinol + NAD+ (R03816, EC 1.6.5.2). Catalysed by NAD(P)H dehydrogenase (quinone): DAETH_03650.
* Heme => Heme O. Heme + H2O + trans,trans-Farnesyl diphosphate <=> Heme O + Diphosphate (R07411, EC 2.5.1.141). Catalysed by heme o synthase: ctaB (DAETH_29860).
* Heme O => Heme A. Heme O + H2O + 2 Acceptor <=> Heme A + 2 Reduced acceptor (R07412, EC 1.17.99.9). Catalysed by heme a synthase: DAETH_29850.
* GTP => 7,8-Dihydroneopterin 3'-triphosphate. GTP + H2O <=> 7,8-Dihydroneopterin 3'-triphosphate + Formate (R00424, EC 3.5.4.16). Catalysed by GTP cyclohydrolase IA: folE (DAETH_06070).
* Menaquinone => Menaquinol. Menaquinone + H+ + NADH <=> Menaquinol + NAD+ (R02964, EC 1.6.5.2). Catalysed by NAD(P)H dehydrogenase (quinone): DAETH_03650.
* Tetrahydrofolate <=> THF-L-glutamate. ATP + Tetrahydrofolate + L-Glutamate <=> ADP + Orthophosphate + THF-L-glutamate (R00942, EC 6.3.2.17). Catalysed by dihydrofolate synthase / folylpolyglutamate synthase: folC, DAETH_31080.
* Enzyme N6-(dihydrolipoyl)lysine <=> Enzyme N6-(lipoyl)lysine. Enzyme N6-(dihydrolipoyl)lysine + NAD+ <=> Enzyme N6-(lipoyl)lysine + NADH + H+ (R07618, EC 1.8.1.4). Catalysed by dihydrolipoyl dehydrogenase: DAETH_01060, DAETH_03290.
* Pyridoxal <=> Pyridoxal phosphate. ATP + Pyridoxal <=> ADP + Pyridoxal phosphate (R00174, EC 2.7.1.35). Catalysed by pyridoxine kinase: pdxY (DAETH_02440).
* L-Methionine => S-Adenosyl-L-methionine. Orthophosphate + Diphosphate + S-Adenosyl-L-methionine <=> ATP + L-Methionine + H2O (R00177, EC 2.5.1.6). Catalysed by S-adenosylmethionine synthetase: metK (DAETH_26130).
* Nicotinate => Nicotinate D-ribonucleotide. Nicotinate D-ribonucleotide + Diphosphate + ADP + Orthophosphate <=> Nicotinate + 5-Phospho-alpha-D-ribose 1-diphosphate + ATP + H2O + H+ (R01724, EC 6.3.4.21). Catalysed by nicotinate phosphoribosyltransferase: DAETH_07780.
* Cob(I)alamin => Cobamide coenzyme. ATP + Cob(I)alamin <=> Triphosphate + Cobamide coenzyme (R01492, EC 2.5.1.17). Catalysed by cob(I)alamin adenosyltransferase: DAETH_13930; cob(I)alamin adenosyltransferase: DAETH_00460.
* Pyridoxine <=> Pyridoxine phosphate. ATP + Pyridoxine <=> ADP + Pyridoxine phosphate (R01909, EC 2.7.1.35). Catalysed by pyridoxine kinase: pdxY.
* L-Cysteine => [Enzyme]-S-sulfanylcysteine. [Enzyme]-cysteine + L-Cysteine <=> [Enzyme]-S-sulfanylcysteine + L-Alanine (R07460, EC 2.8.1.7). Catalysed by cysteine desulfurase: DAETH_08210.
* THF-polyglutamate <=> THF-polyglutamate. ATP + THF-polyglutamate(n) + L-Glutamate <=> ADP + Orthophosphate + THF-polyglutamate(n+1) (R04241, EC 6.3.2.17). Catalysed by dihydrofolate synthase / folylpolyglutamate synthase: folC, DAETH_31080.

Other genes on the map:
* DAETH_30050: 2-amino-4-hydroxy-6-hydroxymethyldihydropteridine diphosphokinase [K00950; EC 2.7.6.3]

Modules complete in this genome:
* Adenine ribonucleotide biosynthesis, IMP => ADP,ATP (M00049)
* Pyrimidine ribonucleotide biosynthesis, UMP => UDP/UTP,CDP/CTP (M00052)
* Coenzyme A biosynthesis, pantothenate => CoA (M00120)
* Cobalamin biosynthesis, cobyrinate a,c-diamide => cobalamin (M00122)
* Lipoic acid biosynthesis, plants and bacteria, octanoyl-ACP => dihydrolipoyl-E2/H (M00881)
* Molybdenum cofactor biosynthesis, GTP => molybdenum cofactor (M00880)
* Pyridoxal phosphate biosynthesis, R5P + glyceraldehyde-3P + glutamine => pyridoxal-P (M00916)
* Menaquinone biosynthesis, futalosine pathway (M00930)
